One subsystem of SRR22360822_bin.19 (ParkinsonLab/Chicken_microbiome), a genome-scale metabolic model of an organism or community that the file does not name: 13 reactions and 3 genes.

- H2O + H+ + Adenosine -> NH3 + Inosine in the cytosol. Adenosine aminohydrolase (EC 3.5.4.4), no gene assigned.
- Phosphate + Inosine <-> Ribose 1-phosphate + HYXN in the cytosol. inosine:phosphate alpha-D-ribosyltransferase (EC 2.4.2.1), encoded by k141_25446_895_1692 or k141_50495_625_5.
- Phosphate + Deoxyinosine <-> HYXN + deoxyribose-1-phosphate in the cytosol. Deoxyinosine:orthophosphate ribosyltransferase (EC 2.4.2.2, 2.4.2.4), encoded by k141_100596_7450_6254 or k141_25446_895_1692 or k141_50495_625_5.
- Phosphate + Deoxyguanosine <-> Guanine + deoxyribose-1-phosphate in the cytosol. Deoxyguanosine:orthophosphate ribosyltransferase (EC 2.4.2.2, 2.4.2.4), encoded by k141_100596_7450_6254 or k141_25446_895_1692 or k141_50495_625_5.
- Phosphate + Guanosine <-> Ribose 1-phosphate + Guanine in the cytosol. guanosine:phosphate alpha-D-ribosyltransferase (EC 2.4.2.1), encoded by k141_25446_895_1692 or k141_50495_625_5.
- Phosphate + Adenosine <-> Adenine + Ribose 1-phosphate in the cytosol. Adenosine:phosphate alpha-D-ribosyltransferase (EC 2.4.2.1), encoded by k141_25446_895_1692 or k141_50495_625_5.
- Phosphate + Deoxyadenosine <-> Adenine + deoxyribose-1-phosphate in the cytosol. Deoxyadenosine:orthophosphate ribosyltransferase (EC 2.4.2.1), encoded by k141_25446_895_1692 or k141_50495_625_5.
- Phosphate + Deoxyuridine <-> deoxyribose-1-phosphate + Uracil in the cytosol. deoxyuridine:orthophosphate 2-deoxy-D-ribosyltransferase (EC 2.4.2.2, 2.4.2.4), encoded by k141_100596_7450_6254 or k141_25446_895_1692 or k141_50495_625_5.
- Phosphate + Nebularine <-> Ribose 1-phosphate + Purine in the cytosol. purine-nucleoside:phosphate ribosyltransferase (EC 2.4.2.1), encoded by k141_25446_895_1692 or k141_50495_625_5.
- Phosphate + N-Ribosylnicotinamide -> H+ + Ribose 1-phosphate + Nicotinamide in the cytosol. N-Ribosylnicotinamide:orthophosphate ribosyltransferase (EC 2.4.2.1), encoded by k141_25446_895_1692 or k141_50495_625_5.
- Phosphate + Nicotinate D-ribonucleoside -> H+ + Ribose 1-phosphate + Niacin in the cytosol. Nicotinate D-ribonucleoside:orthophosphate ribosyltransferase (EC 2.4.2.1), encoded by k141_25446_895_1692 or k141_50495_625_5.
- Phosphate + Xanthosine -> Ribose 1-phosphate + XAN in the cytosol. Xanthosine:orthophosphate ribosyltransferase (EC 2.4.2.1), encoded by k141_25446_895_1692 or k141_50495_625_5.
- H2O + H+ + Deoxyadenosine -> NH3 + Deoxyinosine in the cytosol. Deoxyadenosine aminohydrolase (EC 3.5.4.4), no gene assigned.

Subsystem: adenosine nucleotides degradation II